A KEGG organism pathway
Organism: Paenibacillus sp. IHB B 3084 (Prokaryotes > Bacteria > Bacilli > Paenibacillus)
Derived from the reference map by orthology, which does not show that the pathway is active here.

[Reaction sequence 1]
Step 1: D-Glucose 1-phosphate => dTDP-glucose. dTTP + D-Glucose 1-phosphate <=> Diphosphate + dTDP-glucose (R02328, EC 2.7.7.24). Catalysed by glucose-1-phosphate thymidylyltransferase: ASL14_15140, ASL14_17700.
Step 2: dTDP-glucose => dTDP-4-oxo-6-deoxy-D-glucose. dTDP-glucose <=> dTDP-4-oxo-6-deoxy-D-glucose + H2O (R06513, EC 4.2.1.46). Catalysed by dTDP-glucose 4,6-dehydratase: ASL14_15160.
Step 3: dTDP-4-oxo-6-deoxy-D-glucose <=> dTDP-4-dehydro-beta-L-rhamnose (R06514, EC 5.1.3.13). Catalysed by dTDP-4-dehydrorhamnose 3,5-epimerase: ASL14_15155.
Step 4: dTDP-4-dehydro-beta-L-rhamnose => dTDP-L-rhamnose. dTDP-L-rhamnose + NADP+ <=> dTDP-4-dehydro-beta-L-rhamnose + NADPH + H+ (R02777, EC 1.1.1.133). Catalysed by dTDP-4-dehydrorhamnose reductase: ASL14_15165, ASL14_17755.

[Reaction sequence 2]
Step 1: D-Glucose 1-phosphate => dTDP-glucose. Reaction R02328 (ASL14_15140, ASL14_17700), as in step 1 of reaction sequence 1.
Step 2: dTDP-glucose => dTDP-4-oxo-6-deoxy-D-glucose. Reaction R06513 (ASL14_15160), as in step 2 of reaction sequence 1.
Step 3: dTDP-4-oxo-6-deoxy-D-glucose => dTDP-4-amino-4,6-dideoxy-D-galactose. dTDP-4-amino-4,6-dideoxy-D-galactose + 2-Oxoglutarate <=> dTDP-4-oxo-6-deoxy-D-glucose + L-Glutamate (R04438, EC 2.6.1.59). Catalysed by dTDP-4-amino-4,6-dideoxygalactose transaminase: ASL14_14825.
Step 4: dTDP-4-amino-4,6-dideoxy-D-galactose => dTDP-4-acetamido-4,6-dideoxy-alpha-D-galactose. Acetyl-CoA + dTDP-4-amino-4,6-dideoxy-D-galactose <=> CoA + dTDP-4-acetamido-4,6-dideoxy-alpha-D-galactose (R10142, EC 2.3.1.210). Catalysed by dTDP-4-amino-4,6-dideoxy-D-galactose acyltransferase: ASL14_14830.

[Reaction sequence 3]
Step 1: GDP-mannose => GDP-4-dehydro-6-deoxy-D-mannose. GDP-mannose <=> GDP-4-dehydro-6-deoxy-D-mannose + H2O (R00888, EC 4.2.1.47). Catalysed by GDPmannose 4,6-dehydratase: ASL14_05755.
Step 2: GDP-4-dehydro-6-deoxy-D-mannose => GDP-L-fucose. GDP-L-fucose + NADP+ <=> GDP-4-dehydro-6-deoxy-D-mannose + NADPH + H+ (R05692, EC 1.1.1.271). Catalysed by GDP-L-fucose synthase: ASL14_05760.

[Further reactions]
- UDP-glucose => UDP-glucuronate. UDP-glucose + H2O + 2 NAD+ <=> UDP-glucuronate + 2 NADH + 2 H+ (R00286, EC 1.1.1.22). Catalysed by UDPglucose 6-dehydrogenase: ASL14_05725, ASL14_05805.
- UDP-N-acetyl-alpha-D-glucosamine => UDP-N-acetyl-2-amino-2-deoxy-D-glucuronate. UDP-N-acetyl-alpha-D-glucosamine + 2 NAD+ + H2O <=> UDP-N-acetyl-2-amino-2-deoxy-D-glucuronate + 2 NADH + 2 H+ (R00421, EC 1.1.1.136). Catalysed by UDP-N-acetyl-D-glucosamine dehydrogenase: ASL14_18080.
- UDP-N,N'-diacetylbacillosamine => 2,4-Diacetamido-2,4,6-trideoxy-D-mannopyranose. UDP-N,N'-diacetylbacillosamine + H2O <=> UDP + 2,4-Diacetamido-2,4,6-trideoxy-D-mannopyranose (R10187, EC 3.2.1.184). Catalysed by GDP/UDP-N,N'-diacetylbacillosamine 2-epimerase (hydrolysing): ASL14_14805.
- UDP-N-acetyl-alpha-D-glucosamine <=> UDP-N-acetyl-D-mannosamine (R00420, EC 5.1.3.14). Catalysed by UDP-N-acetylglucosamine 2-epimerase (non-hydrolysing): ASL14_14490, ASL14_17745.
- D-Mannose 1-phosphate <=> GDP-mannose. GTP + D-Mannose 1-phosphate <=> Diphosphate + GDP-mannose (R00885, EC 2.7.7.13). Catalysed by mannose-1-phosphate guanylyltransferase: ASL14_05800, ASL14_24660.
- D-Glucose 1-phosphate <=> UDP-glucose. UTP + D-Glucose 1-phosphate <=> Diphosphate + UDP-glucose (R00289, EC 2.7.7.9). Catalysed by UTP--glucose-1-phosphate uridylyltransferase: ASL14_10200, ASL14_15100.
- N-Acetyl-alpha-D-glucosamine 1-phosphate => UDP-N-acetyl-alpha-D-glucosamine. UTP + N-Acetyl-alpha-D-glucosamine 1-phosphate <=> Diphosphate + UDP-N-acetyl-alpha-D-glucosamine (R00416, EC 2.7.7.23). Catalysed by bifunctional UDP-N-acetylglucosamine pyrophosphorylase / glucosamine-1-phosphate N-acetyltransferase: glmU (ASL14_11710).

Name of this pathway: O-Antigen nucleotide sugar biosynthesis - Paenibacillus sp. IHB B 3084
KEGG pathway paih00541
Class: Metabolism > Glycan biosynthesis and metabolism

[Modules complete in this genome]
- dTDP-L-Rha biosynthesis, Glc-1P => dTDP-L-Rha (M00793)
- GDP-L-Fuc biosynthesis, GDP-Man => GDP-L-Fuc (M01016)
- dTDP-D-Fuc4NAc biosynthesis, Glc-1P => dTDP-D-Fuc4NAc (M01025)
